1262793.0 (lanl/friendlyNets): mevalonate pathway III (archaea)
Organism: Clostridium sp. CAG:302
3 reactions.
The model file names no subsystems; reactions are grouped by the subsystem or pathway that their identifiers have in BiGG, VMH, KEGG or MetaCyc, so a group may be only a fragment of its pathway.

1. rxn43975_c0, EC 2.7.1.185
   ATP + Mevalonic acid → (3R)-5-hydroxy-3-methyl-3-(phosphonatooxy)pentanoate + ADP + H+  (cytosol)

2. (R)-mevalonate 3-phosphate 5-hosphotransferase (rxn42732_c0), EC 2.7.1.186
   ATP + (3R)-5-hydroxy-3-methyl-3-(phosphonatooxy)pentanoate → (3R)-3-methyl-3,5-bis(phosphonatooxy)pentanoate + ADP + H+  (cytosol)

3. rxn41263_c0, EC 4.1.1.110
   H+ + (3R)-3-methyl-3,5-bis(phosphonatooxy)pentanoate → Isopentenyl phosphate + Phosphate + CO2  (cytosol)